One subsystem of 2702.474 (emmamglass/bacterialvaginosis_interactions), a genome-scale metabolic model of Gardnerella vaginalis: 9 reactions and 5 genes.
The model file names no subsystems; reactions are grouped by the subsystem or pathway that their identifiers have in BiGG, VMH, KEGG or MetaCyc, so a group may be only a fragment of its pathway.
Gene identifiers with a prefix, such as lte:JMUB4039_1986, appear to be sequence matches in KEGG and can belong to other species.

reaction | equation | compartment | EC | gene rule | PMID
Gtp 8,9-Hydrolase | H2O + GTP => Formamidopyrimidine nucleoside triphosphate + H+ | cytosol | 3.5.4.16 | lte:JMUB4039_1986 | -
Formamidopyrimidine Nucleoside Triphosphate Amidohydrolase | H2O + Formamidopyrimidine nucleoside triphosphate <=> 2,5-Diaminopyrimidine nucleoside triphosphate + Formate + H+ | cytosol | 3.5.4.16 | lte:JMUB4039_1986 | -
2,5-Diaminopyrimidine Nucleoside Triphosphate Mutase | 2,5-Diaminopyrimidine nucleoside triphosphate <=> 2,5-Diamino-6-(5'-triphosphoryl-3',4'-trihydroxy-2'-oxopentyl)- amino-4-oxopyrimidine | cytosol | 3.5.4.16 | lte:JMUB4039_1986 | -
2-Amino-4-Hydroxy-6-(Erythro-1,2,3-Trihydroxypropyl) Dihydropteridine Triphosphate Hydrolase | 2,5-Diamino-6-(5'-triphosphoryl-3',4'-trihydroxy-2'-oxopentyl)- amino-4-oxopyrimidine => 7,8-Dihydroneopterin 3'-triphosphate + H2O | cytosol | 3.5.4.16 | lte:JMUB4039_1986 | -
Dihydroneopterin Aldolase | Dihydroneopterin <=> Glycolaldehyde + 6-hydroxymethyl dihydropterin | cytosol | 4.1.2.25 | gvg:HMPREF0421_20443 | -
2-amino-4-hydroxy-6-hydroxymethyldihydropteridine diphosphokinase | 6-hydroxymethyl dihydropterin + ATP <=> 2-Amino-4-hydroxy-6-hydroxymethyl-7-8-dihydropteridinediphosphate + AMP + 2 H+ | cytosol | 2.7.6.3 | gvg:HMPREF0421_20443 | -
Molybdenum Cofactor Biosynthesis Protein 1 | H2O + GTP => 8-amino-2,12,12-trihydroxy-4,4a,5a,6,9,10,11,11a,12,12a-decahydro-[1,3,2]dioxaphosphinino[4',5':5,6]pyrano[3,2-g]pteridine 2-oxide + PPi + H+ | cytosol | 4.1.99.18 | mtuh:I917_06110 | -
Aminodeoxychorismate Synthase | Chorismate + L-Glutamine <=> ADC + L-Glutamate | cytosol | 2.6.1.85 | rha:RHA1_ro06665 | -
7,8-dihydrofolate synthetase | Dihydropteroate + ATP + L-Glutamate => Dihydrofolate + ADP + Phosphate + H+ | cytosol | 6.3.2.12, 6.3.2.17 | gva:HMPREF0424_0464 | -

Subsystem: Folate biosynthesis